Pathway: Monobactam biosynthesis - Staphylococcus aureus Bmb9393 (MRSA)
KEGG pathway saur00261
Organism: Staphylococcus aureus Bmb9393 (MRSA) (Prokaryotes > Bacteria > Bacilli > Staphylococcus)
The steps and any description are KEGG's general ones. This genome's genes are matched to them by orthology.
Class: Metabolism > Biosynthesis of other secondary metabolites

Monobactams are beta-lactam antibiotics containing a monocyclic beta-lactam nucleus, which is structurally different from penicillin and cephalosporin core structures with another fused ring. This diagram shows biosynthesis of nocardicin A, a naturally occurring monobactam, via the pentapeptide formed by condensation of L-4-hydroxyphenylglycine (L-pHPG), L-arginine and L-serine. Other naturally occurring monobactams are also shown but the biosynthetic pathway is not yet fully characterized. Sulfazecin and other 3-aminomonobactamic acid derivatives are derived from serine or threonine, and tabtoxinine-beta-lactam is a phytotoxin. Aztreonam, a synthetic monobactam originally isolated as SQ 26,180 from Chromobacterium violaceum, is the first clinically used monobactam.

## Reactions
* L-Aspartate => 4-Phospho-L-aspartate. ATP + L-Aspartate <=> ADP + 4-Phospho-L-aspartate (R00480, EC 2.7.2.4). Catalysed by aspartate kinase: lysC (SABB_00119), SABB_00181.
* Pyruvate + L-Aspartate 4-semialdehyde => (2S,4S)-4-Hydroxy-2,3,4,5-tetrahydrodipicolinate. L-Aspartate 4-semialdehyde + Pyruvate <=> (2S,4S)-4-Hydroxy-2,3,4,5-tetrahydrodipicolinate + H2O (R10147, EC 4.3.3.7). Catalysed by 4-hydroxy-tetrahydrodipicolinate synthase: dapA (SABB_00117).
* (2S,4S)-4-Hydroxy-2,3,4,5-tetrahydrodipicolinate => 2,3,4,5-Tetrahydrodipicolinate. 2,3,4,5-Tetrahydrodipicolinate + NAD+ + H2O <=> (2S,4S)-4-Hydroxy-2,3,4,5-tetrahydrodipicolinate + NADH + H+ (R04198, EC 1.17.1.8). Catalysed by 4-hydroxy-tetrahydrodipicolinate reductase: dapB (SABB_00116).
* (2S,4S)-4-Hydroxy-2,3,4,5-tetrahydrodipicolinate => 2,3,4,5-Tetrahydrodipicolinate. 2,3,4,5-Tetrahydrodipicolinate + NADP+ + H2O <=> (2S,4S)-4-Hydroxy-2,3,4,5-tetrahydrodipicolinate + NADPH + H+ (R04199, EC 1.17.1.8). Catalysed by 4-hydroxy-tetrahydrodipicolinate reductase: dapB.

## Other genes on the map
* asd (SABB_00118): aspartate-semialdehyde dehydrogenase [K00133; EC 1.2.1.11]
